One subsystem of SRR9220403.asm1 (Gibbons-Lab/2021_microbiome_course_data), a genome-scale metabolic model of an organism or community that the file does not name: 32 reactions and 63 genes.
The model file names no subsystems; reactions are grouped by the subsystem or pathway that their identifiers have in BiGG, VMH, KEGG or MetaCyc, so a group may be only a fragment of its pathway.

- H2O + Salicin 6-phosphate ⇌ 2-(Hydroxymethyl)phenol + D-Glucose 6-phosphate in the cytosol. 6-phospho-beta-glucosidase (EC 3.2.1.86), encoded by k141_362_24.
- D-Glucose 6-phosphate + H2O → D-Glucose + Phosphate in the cytosol. Glucose-6-phosphate phosphatase (EC 3.1.3.58, 3.1.3.9), encoded by k141_209_58 or k141_369_106 or k141_604_57.
- Alpha D-glucose ⇌ D-Glucose in the cytosol. GalMr_2, no gene assigned.
- ATP + D-Glucose → ADP + D-Glucose 6-phosphate + H+ in the cytosol. Hexokinase (D-glucose:ATP) (EC 2.7.1.1, 2.7.1.2), encoded by k141_243_6 or k141_409_13 or k141_682_25.
- D-Glucose 6-phosphate ⇌ D-Fructose 6-phosphate in the cytosol. Glucose-6-phosphate isomerase (EC 5.3.1.9), encoded by k141_727_2.
- D-Fructose 6-phosphate ⇌ Dihydroxyacetone + Glyceraldehyde 3-phosphate in the cytosol. Fructose 6-phosphate aldolase (EC 4.1.2), encoded by k141_18_52 or k141_604_54.
- D-Fructose 1,6-bisphosphate ⇌ Dihydroxyacetone phosphate + Glyceraldehyde 3-phosphate in the cytosol. Fructose-bisphosphate aldolase (EC 4.1.2.13), encoded by k141_103_82 or k141_413_13 or k141_680_41 or k141_705_3 or k141_709_3 or k141_709_4 or k141_875_7.
- Dihydroxyacetone phosphate ⇌ Glyceraldehyde 3-phosphate in the cytosol. Triose-phosphate isomerase (EC 5.3.1.1), encoded by k141_18_21 or k141_705_4.
- Glyceraldehyde 3-phosphate + NAD+ + Phosphate ⇌ 3-Phospho-D-glyceroyl phosphate + H+ + NADH in the cytosol. Glyceraldehyde-3-phosphate dehydrogenase (EC 1.2.1.12, 1.2.1.59), encoded by k141_103_88 or k141_23_10 or k141_705_5.
- 3-Phospho-D-glyceroyl phosphate + H+ + NADPH → Glyceraldehyde 3-phosphate + NADP+ + Phosphate in the cytosol. Glyceraldehyde-3-phosphate dehydrogenase (NAD(P)+) (phosphorylating) (EC 1.2.1.13, 1.2.1.59), encoded by k141_23_10 or k141_705_5.
- Glyceraldehyde 3-phosphate + H2O + NADP+ → 3-Phospho-D-glycerate + 2 H+ + NADPH in the cytosol. GD3P2, encoded by k141_826_43.
- 3-Phospho-D-glycerate + ATP ⇌ 3-Phospho-D-glyceroyl phosphate + ADP in the cytosol. Phosphoglycerate kinase (EC 2.7.2.3), encoded by k141_705_4.
- D-Glycerate 2-phosphate ⇌ 3-Phospho-D-glycerate in the cytosol. Phosphoglycerate mutase (EC 5.4.2.1, 5.4.2.11, 5.4.2.12), encoded by k141_436_16 or k141_604_127 or k141_875_51.
- Beta D glucose 6 phosphate ⇌ D-Fructose 6-phosphate in the cytosol. Glucose 6 phosphate isomerase (EC 5.3.1.9), encoded by k141_727_2.
- ATP + D-Fructose 6-phosphate → ADP + D-Fructose 1,6-bisphosphate + H+ in the cytosol. Phosphofructokinase (EC 2.7.1.11), encoded by k141_103_32 or k141_18_18 or (k141_103_32 and k141_18_18).
- D-Fructose 1,6-bisphosphate + H2O → D-Fructose 6-phosphate + Phosphate in the cytosol. Fructose-bisphosphatase (EC 3.1.3.11), encoded by k141_18_27 or k141_59_18 or k141_688_20 or k141_700_12 or k141_705_13 or k141_858_12.
- Alpha-D-glucose 6 phosphate ⇌ D-Fructose 6-phosphate in the cytosol. Glucose-6-phosphateisomerase,glycosome, encoded by k141_727_2.
- Ethanol + NADP+ ⇌ Acetaldehyde + H+ + NADPH in the cytosol. Alcohol dehydrogenase (ethanol, NADP) (EC 1.1.1.1, 1.1.1.184, 1.1.1.2, 1.1.1.21, 1.1.1.71), encoded by k141_390_24 or k141_676_12 or k141_708_23 or k141_770_10 or k141_858_24.
- D-Glycerate 2-phosphate ⇌ H2O + Phosphoenolpyruvate in the cytosol. Enolase (EC 4.2.1.11), encoded by k141_822_97.
- ADP + H+ + Phosphoenolpyruvate → ATP + Pyruvate in the cytosol. Pyruvate kinase (EC 2.7.1.40), encoded by k141_667_71 or k141_682_49 or k141_707_20.
- L-Lactate + NAD+ ⇌ H+ + NADH + Pyruvate in the cytosol. L-lactate dehydrogenase (EC 1.1.1.27), encoded by k141_413_38 or k141_875_58.
- CoA + NAD+ + Pyruvate → Acetyl-CoA + CO2 + NADH in the cytosol. Pyruvate dehydrogenase (EC 1.2.1.51, 1.2.4.1, 1.8.1.4, 2.3.1.12), encoded by k141_750_21 or (k141_604_160 and k141_750_23) or (k141_701_3 and k141_750_22) or (k141_750_21 and k141_750_22) or (k141_604_160 and k141_701_3 and k141_750_23) or (k141_750_21 and k141_750_22 and k141_750_23).
- CoA + 2 Oxidized ferredoxin + Pyruvate → Acetyl-CoA + CO2 + 2 Reduced ferredoxin + H+ in the cytosol. Pyruvate-ferredoxin oxidoreductase (EC 1.2.7.1, 1.2.7.11), encoded by k141_702_7.
- ATP + H2O + Pyruvate → AMP + 2 H+ + Phosphoenolpyruvate + Phosphate in the cytosol. Phosphoenolpyruvate synthase (EC 2.7.9.2), encoded by k141_103_12.
- D-Glucose 1-phosphate + H2O → D-Glucose + Phosphate in the cytosol. Glucose-1-phosphatase (EC 3.1.3.10), encoded by k141_369_106 or k141_700_12 or k141_708_19.
- D-Glucose 1-phosphate + H2O → D-Glucose + Phosphate in the periplasm. Glucose-1-phosphatase (EC 3.1.3.10), encoded by k141_682_132 or k141_720_35.
- Dihydrolipolprotein H2S2X + NAD+ → H+ + Lipoylprotein S2X + NADH in the cytosol. Glycine-cleavage complex (EC 1.8.1.4), encoded by k141_701_3 or k141_750_21 or (k141_18_69 and k141_750_21) or (k141_362_22 and k141_362_23 and k141_750_21).
- ATP + D-Glucose 1-phosphate + H+ → ADPglucose + Diphosphate in the cytosol. Glucose-1-phosphate adenylyltransferase (EC 2.7.7.27), encoded by k141_265_3 or k141_557_89.
- ATP + Alpha D-glucose → ADP + Alpha-D-glucose 6 phosphate + H+ in the cytosol. Glucokinase/hexokinase (glc-A), encoded by k141_682_25.
- GTP + Oxaloacetate → CO2 + GDP + Phosphoenolpyruvate in the cytosol. Phosphoenolpyruvate carboxykinase (GTP) (EC 4.1.1.32), encoded by k141_557_60.
- Glycogen C6H10O5 → Branching glycogen in the cytosol. 1,4-alpha-glucan branching enzyme (glycogen -> bglycogen) (EC 2.4.1.18), encoded by k141_557_91.
- Branching glycogen → Glycogen C6H10O5 in the cytosol. Glycogen debranching enzyme (bglycogen -> glycogen) (EC 2.4.1.18), encoded by k141_557_90.

Genes: k141_362_24, k141_390_24, k141_676_12, k141_708_23, k141_770_10, k141_858_24, k141_822_97, k141_18_52, k141_604_54, k141_103_82, k141_413_13, k141_680_41, k141_705_3, k141_709_3, k141_709_4, k141_875_7, k141_18_27, k141_59_18, k141_688_20, k141_700_12, k141_705_13, k141_858_12, k141_369_106, k141_708_19, k141_682_132, k141_720_35, k141_727_2, k141_209_58, k141_604_57, k141_103_88, k141_23_10, k141_705_5, k141_701_3, k141_750_21, k141_18_69, k141_362_22, k141_362_23, k141_826_43, k141_557_91, k141_557_90, k141_265_3, k141_557_89, k141_682_25, k141_243_6, k141_409_13, k141_413_38, k141_875_58, k141_604_160, k141_750_23, k141_750_22, k141_557_60, k141_103_32, k141_18_18, k141_705_4, k141_436_16, k141_604_127, k141_875_51, k141_702_7, k141_103_12, k141_667_71, k141_682_49, k141_707_20, k141_18_21

Subsystem: Glycolysis / Gluconeogenesis